Path2Models BMID000000140650: Steroid degradation
Organism: Chloroflexus aurantiacus (strain ATCC 29364 / DSM 637 / Y-400-fl)
10 reactions and 3 genes.
The model assigns no subsystems; reactions are grouped by the KEGG pathway of their KEGG reaction, so a group may be only a fragment of its pathway. Arrows are two-way because the pipeline did not curate directions.

reaction | equation | compartment | EC | gene rule | PMID
MNXR61251_i: 4,5:9,10-diseco-3-hydroxy-5,9,17-trioxoandrosta-1(10),2-diene-4-oate hydrolase ( (2Z,4Z)-2-hydroxyhexa-2,4-dienoate-forming) | H2O + 3-Hydroxy-5,9,17-trioxo-4,5:9,10-disecoandrosta-1(10),2-dien-4-oate <=> H(+) + 2-Hydroxy-cis-hex-2,4-dienoate + 9,17-dioxo-1,2,3,4,10,19-hexanorandrostan-5-oate | intracellular | 3.7.1.17 | - | -
MNXR56775_i: 3,4-Dihydroxy-9,10-secoandrosta-1,3,5(10)-triene-9,17-dione:oxygen 4,5-oxidoreductase (decyclizing) | H(+) + 3-Hydroxy-5,9,17-trioxo-4,5:9,10-disecoandrosta-1(10),2-dien-4-oate <=> 3,4-dihydroxy-9,10-secoandrosta-1,3,5(10)-triene-9,17-dione + dioxygen | intracellular | 1.13.11.25 | - | -
MNXR61233_i: 3-hydroxy-9,10-secoandrosta-1,3,5(10)-triene-9,17-dione,FMNH2:oxygen oxidoreductase | H(+) + H2O + 3,4-dihydroxy-9,10-secoandrosta-1,3,5(10)-triene-9,17-dione + flavin mononucleotide <=> FMNH2 + dioxygen + 3-hydroxy-9,10-secoandrosta-1,3,5(10)-triene-9,17-dione | intracellular | 1.14.14.12 | - | -
MNXR19078_i: R09885 | 3-hydroxy-9,10-secoandrosta-1,3,5(10)-triene-9,17-dione <=> 9alpha-hydroxyandrosta-1,4-diene-3,17-dione | intracellular | - | - | -
MNXR19062_i: androsta-1,4-diene-3,17-dione,NADH:oxygen oxidoreductase (9alpha-hydroxylating) | H2O + 9alpha-hydroxyandrosta-1,4-diene-3,17-dione + NAD(+) <=> H(+) + NADH(2-) + androsta-1,4-diene-3,17-dione + dioxygen | intracellular | 1.14.13.142 | - | -
MNXR58216_i: androstenedione:acceptor Delta1-oxidoreductase | androstenedione + an oxidized electron acceptor <=> AH2 + androsta-1,4-diene-3,17-dione | intracellular | 1.3.99.4 | Chy400_0402 or MetaCyc_GHIY_406_MONOMER | -
MNXR59290_i: 3-Oxo-5alpha-steroid:(acceptor) delta4-oxidoreductase | 5alpha-androstane-3,17-dione + an oxidized electron acceptor <=> androstenedione + AH2 | intracellular | 1.3.99.5 | - | -
MNXR3030_i: Testosterone:NADP+ 17-oxidoreductase | H(+) + androstenedione + NADPH <=> testosterone + NADP(+) | intracellular | 1.1.1.239, 1.1.1.51, 1.1.1.62, 1.1.1.63, 1.1.1.64 | MetaCyc_GHIY_3859_MONOMER | -
MNXR19061_i: cholest-4-en-3-one,NADH:oxygen oxidoreductase (26-hydroxylating) | H2O + 3-oxocholest-4-en-26-ol + NAD(+) <=> H(+) + NADH(2-) + dioxygen + cholest-4-en-3-one | intracellular | 1.14.13.141 | - | -
MNXR10128_i: dehydroepiandrosterone:NAD+ oxidoreductase | H(+) + NADH(2-) + 5-androstene-3,17-dione <=> dehydroepiandrosterone + NAD(+) | intracellular | 1.1.1.145, 1.1.1.51 | MetaCyc_GHIY_3859_MONOMER | -